One subsystem of 1496.17315.PATRIC.KEGGprot.bhi (csbl/cdifficile_diet_interactions), a genome-scale metabolic model of an organism or community that the file does not name: 17 reactions and 38 genes.
The model file names no subsystems; reactions are grouped by the subsystem or pathway that their identifiers have in BiGG, VMH, KEGG or MetaCyc, so a group may be only a fragment of its pathway.
Identifiers like lcr:LCRIS_00400 are KEGG genes, often of other species, which seem to stand in for this genome's matching genes.

- Sucrose + Protein N-pros-phosphohistidine <=> 6-Phosphosucrose + Protein histidine in the cytosol. R06212 (EC 2.7.1.69), encoded by lcr:LCRIS_00400 or cdc:CD196_0425 or rum:CK1_30570 or cac:CA_C0423 or arf:AR1Y2_1023 or ppol:X809_03450 or lack:FLP15_11705.
- H2O + 6-Phosphosucrose <=> D-glucose-6-phosphate + D-Fructose in the cytosol. Beta-Fructofuranosidase (EC 3.2.1.26), encoded by cdc:CD196_1725.
- Phosphate + Sucrose <=> D-Fructose + Glucose-1-phosphate in the cytosol. Sucrose:Phosphate Alpha-D-Glucosyltransferase (EC 2.4.1.7), encoded by dori:FH5T_18340.
- ATP + Glucose-1-phosphate => ADPglucose + PPi in the cytosol. Adenosine Diphosphate Glucose Pyrophosphorylase (EC 2.7.7.27), encoded by cdc:CD196_0833 or cdf:CD630_08820.
- Amylose + Glucose-1-phosphate <=> Starch + Phosphate in the cytosol. 1,4-alpha-D-Glucan:orthophosphate alpha-D-glucosyltransferase (EC 2.4.1.1), encoded by pdc:CDIF630_01005 or theu:HPC62_18380.
- Maltose + Protein N-pros-phosphohistidine <=> maltose-6-phosphate + Protein histidine in the cytosol. Protein-N(pai)-phosphohistidine:sugar N(pai)-phosphotransferase (EC 2.7.1.69), encoded by cdf:CD630_30610 or cdf:CD630_25100 or cdf:CD630_13360 or cdf:CD630_30300 or cdf:CD630_31030 or cdf:CD630_30270 or pdc:CDIF630_03341 or cdc:CD196_2357.
- H2O + maltose-6-phosphate <=> ALPHA-D-GLUCOSE + 6-O-phosphonato-alpha-D-glucopyranose in the cytosol. Maltose-6'-phosphate 6-phosphoglucohydrolase (EC 3.2.1.122), encoded by cdf:CD630_08640 or cdf:CD630_13380 or cdf:CD630_30600 or elp:P12B_c3817 or cdf:CD630_25090.
- H2O + Maltose <=> 2 ALPHA-D-GLUCOSE in the cytosol. maltose glucohydrolase (EC 3.2.1.20), encoded by bif:N288_07385 or cdc:CD196_0424.
- H2O + Sucrose <=> FRUCTOSE + ALPHA-D-GLUCOSE in the cytosol. R06088 (EC 3.2.1.20, 3.2.1.26, 3.2.1.48), encoded by bif:N288_07385 or cdc:CD196_1725 or cdc:CD196_0424.
- beta-D-Glucose 1-phosphate + ALPHA-D-GLUCOSE => TRHL + Phosphate in the cytosol. Alpha,Alpha-Trehalose:Orthophosphate Beta-D-Glucosyltransferase (EC 2.4.1.64), encoded by cdc:CD196_2926.
- TRHL + Protein N-pros-phosphohistidine <=> Trehalose 6-phosphate + Protein histidine in the cytosol. rxn11965 (EC 2.7.1.69), encoded by cdf:CD630_31030 or cdf:CD630_30270 or cpat:CLPA_c03700 or pdc:CDIF630_03341 or cdc:CD196_2357.
- Trehalose 6-phosphate + H2O <=> ALPHA-D-GLUCOSE + 6-O-phosphonato-alpha-D-glucopyranose in the cytosol. Alpha,Alpha-Trehalose-6-Phosphate Phosphoglucohydrolase (EC 3.2.1.122), encoded by cdf:CD630_08640 or cdf:CD630_13380 or cdf:CD630_30910 or cdf:CD630_30600 or elp:P12B_c3817 or cdf:CD630_25090.
- beta-D-Glucose 1-phosphate + ALPHA-D-GLUCOSE => Phosphate + Maltose in the cytosol. Maltose:phosphate 1-beta-D-glucosyltransferase (EC 2.4.1.8), encoded by cdf:CD630_21880.
- ATP + FRUCTOSE <=> ADP + H+ + 6-O-phosphonato-beta-D-fructofuranose in the cytosol. Hexokinase (EC 2.7.1.1, 2.7.1.4), encoded by cdc:CD196_1726.
- beta-D-Glucose 1-phosphate <=> beta-D-Glucose 6-phosphate in the cytosol. beta-D-Glucose 1-phosphate 1,6-phosphomutase (EC 5.4.2.6), encoded by cdf:CD630_31280 or cdf:CD630_21890 or cbe:Cbei_1772.
- D-Glucoside + H2O <=> ROH + D-Glucose in the cytosol. D-Glucoside glucohydrolase (EC 3.2.1.21), encoded by noa:BKM31_32915 or now:GBF35_11770.
- CELB + H2O <=> 2 beta-D-Glucose in the cytosol. Cellobiose Glucohydrolase (EC 3.2.1.21), encoded by noa:BKM31_32915 or now:GBF35_11770.

Genes: cdf:CD630_30610, cdf:CD630_25100, cdf:CD630_13360, cdf:CD630_30300, cdf:CD630_31030, cdf:CD630_30270, pdc:CDIF630_03341, cdc:CD196_2357, lcr:LCRIS_00400, cdc:CD196_0425, rum:CK1_30570, cac:CA_C0423, arf:AR1Y2_1023, ppol:X809_03450, lack:FLP15_11705, bif:N288_07385, cdc:CD196_0424, cdc:CD196_1725, cdc:CD196_2926, cdc:CD196_1726, cdf:CD630_08640, cdf:CD630_13380, cdf:CD630_30600, elp:P12B_c3817, cdf:CD630_25090, cdf:CD630_30910, cdc:CD196_0833, cdf:CD630_08820, cdf:CD630_31280, cdf:CD630_21890, cbe:Cbei_1772, noa:BKM31_32915, now:GBF35_11770, pdc:CDIF630_01005, theu:HPC62_18380, cpat:CLPA_c03700, cdf:CD630_21880, dori:FH5T_18340

Subsystem: Starch and sucrose metabolism